A KEGG organism pathway
Organism: Streptomyces sp. SAT1 (Prokaryotes > Bacteria > Actinomycetota > Streptomyces)
The steps and any description are KEGG's general ones. This genome's genes are matched to them by orthology.

Reactions:
  L-Methionine => S-Adenosyl-L-methionine. Orthophosphate + Diphosphate + S-Adenosyl-L-methionine <=> ATP + L-Methionine + H2O (R00177, EC 2.5.1.6). Catalysed by S-adenosylmethionine synthetase: A8713_05005.
  cis-beta-D-Glucosyl-2-hydroxycinnamate => cis-2-Hydroxycinnamate. cis-beta-D-Glucosyl-2-hydroxycinnamate + H2O <=> cis-2-Hydroxycinnamate + D-Glucose (R04998, EC 3.2.1.21). Catalysed by beta-glucosidase: A8713_22485; beta-glucosidase: A8713_26815, A8713_09865, A8713_11185, A8713_11210.

This pathway is Biosynthesis of various plant secondary metabolites - Streptomyces sp. SAT1.
KEGG pathway strt00999
Class: Metabolism > Biosynthesis of other secondary metabolites
